GDP-glucose biosynthesis in an organism or community that the file does not name
Subsystem of filtered-Reactions.tbl (DriesClose/Validation-PaRMMoSaHN), a genome-scale metabolic model of an organism or community that the file does not name. It holds 8 reactions and 4 genes.

1. ATP:D-glucose 6-phosphotransferase, EC 2.7.1.1, 2.7.1.2
   ATP + D-Glucose -> H+ + ADP + D-glucose-6-phosphate  (cytosol)
   Genes: HFBJIN_24080 or HFBJIN_24985

2. alpha-D-Glucose 1-phosphate 1,6-phosphomutase, EC 5.4.2.2, 2.7.5.1
   Glucose-1-phosphate <-> D-glucose-6-phosphate  (cytosol)
   Genes: HFBJIN_01245

3. D-Ribose 1,5-phosphomutase, EC 5.4.2.7, 2.7.5.6
   Ribose 1-phosphate <-> ribose-5-phosphate  (cytosol)
   Genes: HFBJIN_01245 or HFBJIN_16230

4. ATP:beta-D-glucose 6-phosphotransferase, EC 2.7.1.1, 2.7.1.2
   beta-D-Glucose + ATP -> H+ + ADP + beta-D-Glucose 6-phosphate  (cytosol)
   Genes: HFBJIN_24080 or HFBJIN_24985

5. alpha-D-glucose 1,6-phosphomutase, EC 5.4.2.2, 2.7.5.1
   Glucose-1-phosphate <-> beta-D-Glucose 6-phosphate  (cytosol)
   Genes: HFBJIN_01245

6. alpha-D-Hexose 1-phosphate 1,6-phosphomutase, EC 5.4.2.2, 2.7.5.1
   alpha-D-Hexose 1-phosphate <-> alpha-D-Hexose 6-phosphate  (cytosol)
   Genes: HFBJIN_01245

7. D-Ribose 1,5-phosphomutase, EC 5.4.2.7, 2.7.5.6
   Ribose 1-phosphate <-> alpha-D-Ribose 5-phosphate  (cytosol)
   Genes: HFBJIN_01245 or HFBJIN_16230

8. ATP:alpha-D-glucose 6-phosphotransferase, EC 2.7.1.1, 2.7.1.2
   ATP + ALPHA-D-GLUCOSE -> H+ + ADP + 6-O-phosphonato-alpha-D-glucopyranose  (cytosol)
   Genes: HFBJIN_24080 or HFBJIN_24985

Genes: HFBJIN_24080, HFBJIN_24985, HFBJIN_01245, HFBJIN_16230